Cardiolipin Biosynthesis CL(20:2(11Z,14Z)/22:5(4Z,7Z,10Z,13Z,16Z)/16:1(9Z)/18:1(9Z)) (SMP0339989)

Organism: Mus musculus
Category: Metabolite Pathway / Metabolic

Description:
Cardiolipin (CL) is an important component of the inner mitochondrial membrane where it constitutes about 20% of the total lipid composition. It is essential for the optimal function of numerous enzymes that are involved in mitochondrial energy metabolism (Wikipedia). Cardiolipin biosynthesis occurs mainly in the mitochondria, but there also exists an alternative synthesis route for CDP-diacylglycerol that takes place in the endoplasmic reticulum. This second route may supplement this pathway. All membrane-localized enzymes are coloured dark green in the image. First, dihydroxyacetone phosphate (or glycerone phosphate) from glycolysis is used by the cytosolic enzyme glycerol-3-phosphate dehydrogenase [NAD(+)] to synthesize sn-glycerol 3-phosphate. Second, the mitochondrial outer membrane enzyme glycerol-3-phosphate acyltransferase esterifies an acyl-group to the sn-1 position of sn-glycerol 3-phosphate to form 1-acyl-sn-glycerol 3-phosphate (lysophosphatidic acid or LPA). Third, the enzyme 1-acyl-sn-glycerol-3-phosphate acyltransferase converts LPA into phosphatidic acid (PA or 1,2-diacyl-sn-glycerol 3-phosphate) by esterifying an acyl-group to the sn-2 position of the glycerol backbone. PA is then transferred to the inner mitochondrial membrane to continue cardiolipin synthesis. Fourth, magnesium-dependent phosphatidate cytidylyltransferase catalyzes the conversion of PA into CDP-diacylglycerol. Fifth, CDP-diacylglycerol--glycerol-3-phosphate 3-phosphatidyltransferase synthesizes phosphatidylglycerophosphate (PGP). Sixth, phosphatidylglycerophosphatase and protein-tyrosine phosphatase dephosphorylates PGP to form phosphatidylglycerol (PG). Last, cardiolipin synthase catalyzes the synthesis of cardiolipin by transferring a phosphatidyl group from a second CDP-diacylglycerol to PG. It requires a divalent metal cation cofactor.

Proteins:
Glycerol-3-phosphate dehydrogenase [NAD(+)], cytoplasmic (Gpd1, P13707); Glycerol-3-phosphate dehydrogenase [NAD(+)], cytoplasmic (Gpd1, Q5DTS5); 1-Acyl-sn-glycerol-3-phosphate acyltransferase epsilon (Agpat5, Q9D1E8); 1-acyl-sn-glycerol-3-phosphate acyltransferase epsilon (Agpat5, Q8CGN6); Phosphatidate cytidylyltransferase 2 (Cds2, Q99L43); Phosphatidate cytidylyltransferase 2 (Cds2, Q6NSU1); CDP-diacylglycerol--glycerol-3-phosphate 3-phosphatidyltransferase, mitochondrial (Pgs1, Q8BHF7); CDP-diacylglycerol--glycerol-3-phosphate 3-phosphatidyltransferase, mitochondrial (Pgs1, Q8R4R7); Phosphatidylglycerophosphatase and protein-tyrosine phosphatase 1 (Ptpmt1, Q66GT5); Phosphatidylglycerophosphatase and protein-tyrosine phosphatase 1 (Ptpmt1, Q9D622); Glycerol-3-phosphate acyltransferase; Cardiolipin synthase

Genes in the diagram:
Gpam, Crls1

Metabolites:
CDP-DG(16:1(9Z)/18:1(9Z)); Coenzyme A; Cytidine monophosphate; Cytidine triphosphate; Dihydroxyacetone phosphate; Eicosadienoyl-CoA; Glycerol 3-phosphate; Hydrogen Ion; LysoPA(20:2(11Z,14Z)/0:0); NAD; NADH; Osbondoyl-CoA; PA(20:2(11Z,14Z)/22:5(4Z,7Z,10Z,13Z,16Z)); PG(16:0/16:0); Phosphate; Pyrophosphate; Water

Reactions among these elements:
1. Dihydroxyacetone phosphate + NADH => Glycerol 3-phosphate + NAD; catalysed by Glycerol-3-phosphate dehydrogenase [NAD(+)], cytoplasmic (Gpd1)
2. Eicosadienoyl-CoA + Glycerol 3-phosphate => Coenzyme A + LysoPA(20:2(11Z,14Z)/0:0); catalysed by Glycerol-3-phosphate acyltransferase (Gpam)
3. LysoPA(20:2(11Z,14Z)/0:0) + Osbondoyl-CoA => Coenzyme A + PA(20:2(11Z,14Z)/22:5(4Z,7Z,10Z,13Z,16Z)); catalysed by 1-Acyl-sn-glycerol-3-phosphate acyltransferase epsilon

References:
PMID 3027100, PMID 3755721, PMID 3015943, PMID 1721057, PMID 16682971, PMID 16141072